NAD metabolism in Flavonifractor plautii ATCC 29863
Subsystem of AGORA 1.03 Flavonifractor plautii ATCC 29863, a genome-scale metabolic model of Flavonifractor plautii ATCC 29863. It holds 13 reactions and 13 genes.

reaction | equation | compartment | EC | gene rule | PMID
NAD Kinase | ATP + Nicotinamide adenine dinucleotide → ADP + proton + Nicotinamide adenine dinucleotide phosphate | cytosol | 2.7.1.23 | g.26645.CDS.783 | -
NAD kinase (dTTP) | dTTP + Nicotinamide adenine dinucleotide → dTDP + proton + Nicotinamide adenine dinucleotide phosphate | cytosol | 2.7.1.23 | g.26645.CDS.783 | -
NMN phosphatase | ADP + proton + NMN → ATP + N-Ribosylnicotinamide | cytosol | - | g.26645.CDS.2952 | -
Purine-Nucleoside Phosphorylase | hydrogenphosphate + N-Ribosylnicotinamide ⇌ proton + Nicotinamide + alpha-D-Ribose 1-phosphate | cytosol | 2.4.2, 2.4.2.1 | g.26645.CDS.1382 or g.26645.CDS.2537 | -
nicotinamidase | Water + Nicotinamide → Nicotinate + Ammonium | cytosol | 3.5.1.19 | g.26645.CDS.2591 | -
NAPRTase | proton + Nicotinate + 5-Phospho-alpha-D-ribose 1-diphosphate → Nicotinate D-ribonucleotide + Diphosphate | cytosol | 2.4.2.11 | g.26645.CDS.1994 | -
Nicotinate-Nucleotide Adenylyltransferase | ATP + proton + Nicotinate D-ribonucleotide → Deamino-NAD+ + Diphosphate | cytosol | 2.7.7.1, 2.7.7.18 | - | -
NAD synthase (nh3) | ATP + Deamino-NAD+ + Ammonium → AMP + proton + Nicotinamide adenine dinucleotide + Diphosphate | cytosol | 6.3.1.5, 6.3.5.1 | g.26645.CDS.3399 | -
NAD Synthase (Glutamine-Hydrolysing) | ATP + Deamino-NAD+ + L-glutamine + Water → AMP + L-glutamate(1-) + proton + Nicotinamide adenine dinucleotide + Diphosphate | cytosol | 6.3.5.1 | g.26645.CDS.3399 | -
Nicotinate-nucleotide dimethylbenzimidazole phosphoribosyltransferase | 5,6-Dimethylbenzimidazole + Nicotinate D-ribonucleotide → N1-(5-Phospho-alpha-D-ribosyl)-5,6-dimethylbenzimidazole + proton + Nicotinate | cytosol | 2.4.2.21 | g.26645.CDS.2356 | -
nucleotide phosphatase | proton + Nicotinate + alpha-D-Ribose 1-phosphate ⇌ Nicotinate D-ribonucleoside + hydrogenphosphate | cytosol | 2.4.2.1 | g.26645.CDS.2537 or g.26645.CDS.1382 | -
Nicotinate D-Ribonucleotide Phosphohydrolase | Water + Nicotinate D-ribonucleotide → Nicotinate D-ribonucleoside + hydrogenphosphate | cytosol | 3.1.3.-, 3.1.3.5 | g.26645.CDS.1195 or g.26645.CDS.408 | -
Nicotinate-Nucleotide Diphosphorylase (Carboxylating) | 2 proton + 5-Phospho-alpha-D-ribose 1-diphosphate + quinolinate(2-) → carbon dioxide + Nicotinate D-ribonucleotide + Diphosphate | cytosol | 2.4.2.19 | g.26645.CDS.769 or (g.26645.CDS.3378 or g.26645.CDS.2420) | -

Genes: g.26645.CDS.783, g.26645.CDS.3399, g.26645.CDS.1994, g.26645.CDS.2952, g.26645.CDS.2591, g.26645.CDS.2356, g.26645.CDS.769, g.26645.CDS.3378, g.26645.CDS.2420, g.26645.CDS.2537, g.26645.CDS.1382, g.26645.CDS.1195, g.26645.CDS.408